One subsystem of 908937.28 (emmamglass/ProbioticsAndWomensHealth), a genome-scale metabolic model of Prevotella dentalis DSM 3688: 22 reactions and 30 genes.
The model file names no subsystems; reactions are grouped by the subsystem or pathway that their identifiers have in BiGG, VMH, KEGG or MetaCyc, so a group may be only a fragment of its pathway.
The model names genes by KEGG entries, such as pdt:Prede_1100. These are probably homologs, not this organism's own genes.

reaction | equation | compartment | EC | gene rule | PMID
Serine Acetyltransferase | L-Serine + Acetyl-CoA <-> O-Acetyl-L-serine + CoA | cytosol | 2.3.1.30 | pdt:Prede_1100 or pmz:HMPREF0659_A5906 or pdt:Prede_2112 or pdt:Prede_1701 | -
Cysteine Synthase | H2S + O-Acetyl-L-serine -> Acetate + L-Cysteine | cytosol | 2.5.1.47, 2.5.1.65 | pdt:Prede_0975 or pfla:Pflav_073950 | -
L-Cysteine Hydrogen-Sulfide-Lyase (Deaminating; Pyruvate-Forming) | H2O + L-Cysteine -> NH3 + Pyruvate + H+ + H2S | cytosol | 4.1.99.1, 4.4.1.1, 4.4.1.28 | pdt:Prede_0191 or pdt:Prede_1613 or mvu:Metvu_0638 | -
L-Cystine L-Cysteine-Lyase (Deaminating) | L-Cystine + H2O <-> Thiocysteine + NH3 + Pyruvate | cytosol | 4.4.1.1, 4.4.1.8 | pdt:Prede_0191 or pdt:Prede_1613 | -
O-Acetyl-L-Homoserine:Hydrogen Sulfide S-(3-Amino-3-Carboxypropyl)Transferase | H2S + O-Acetyl-L-homoserine -> Acetate + Homocysteine | cytosol | 2.5.1.49, 4.2.99.10 | pdt:Prede_2343 or pdt:Prede_1612 | -
5-Methyltetrahydropteroyltriglutamate---Homocysteine S-Methyltransferase | Homocysteine + 5-Methyltetrahydropteroyltri-L-glutamate -> Tetrahydropteroyltri-L-glutamate + L-Methionine | cytosol | 2.1.1.14 | olo:ADJ70_01440 | -
Methionine Adenosyltransferase | L-Methionine + H2O + ATP -> Phosphate + PPi + S-Adenosyl-L-methionine + H+ | cytosol | 2.5.1.6 | pdt:Prede_1329 | -
DNA (cytosine-5-)-methyltransferase | DNA cytosine + S-Adenosyl-L-methionine <-> DNA 5-methylcytosine + S-Adenosyl-homocysteine + H+ | cytosol | 2.1.1.37 | mani:DP067_03585 or echg:FY206_05140 or ank:AnaeK_3948 | -
S-Adenosyl-L-homocysteine homocysteinylribohydrolase | H2O + S-Adenosyl-homocysteine <-> S-Ribosylhomocysteine + Adenine | cytosol | 3.2.2.9 | pdt:Prede_2703 | -
5'-methylthioadenosine nucleosidase | 5-Methylthioadenosine + H2O <-> 5-Methylthio-D-ribose + Adenine | cytosol | 3.2.2.16, 3.2.2.9 | pdt:Prede_2703 | -
S-(5-deoxy-D-ribos-5-yl)-L-homocysteine homocysteine-lyase[(4S)-4,5-dihydroxypentan-2,3-dione-forming] | S-Ribosylhomocysteine -> N-(3-Oxododecanoyl)homoserine lactone + Homocysteine | cytosol | 4.4.1.21 | pdt:Prede_2704 | -
5-Methyltetrahydrofolate:L-homocysteine S-methyltransferase | Homocysteine + 5-Methyltetrahydrofolate <-> L-Methionine + Tetrahydrofolate | cytosol | 2.1.1.13 | pdt:Prede_0762 or cagg:HYG79_03480 or pet:PEIBARAKI_5068 or daa:AKL17_2636 | -
2-keto-4-methylthiobutyrate transamination | 4-methylthio 2-oxobutyrate + L-Glutamate <-> 2-Oxoglutarate + L-Methionine | cytosol | 2.6.1.5, 2.6.1.57 | mdv:C5Q96_00430 | -
L-Cysteate:2-oxoglutarate aminotransferase | L-Cysteate + 2-Oxoglutarate <-> 3-Sulfopyruvate + L-Glutamate | cytosol | 2.6.1.1 | pho:PH0771 or pdt:Prede_0298 or pdt:Prede_0536 | -
3-Sulfino-L-Alanine:2-Oxoglutarate Aminotransferase | 3-Sulfinoalanine + 2-Oxoglutarate <-> 3-Sulfinopyruvate + L-Glutamate | cytosol | 2.6.1.1 | pho:PH0771 or pdt:Prede_0298 or pdt:Prede_0536 | -
CGT | Mercaptopyruvate + L-Glutamate <-> 2-Oxoglutarate + L-Cysteine | cytosol | 2.6.1.1, 2.6.1.3 | pho:PH0771 or pdt:Prede_0298 or pdt:Prede_0536 | -
(R)-2-hydroxyacid:NAD+ oxidoreductase | (2R)-3-Sulfolactate + NAD <-> NADH + H+ + 3-Sulfopyruvate | cytosol | 1.1.1.272, 1.1.1.337 | pdt:Prede_0197 | -
L-methionine:oxidized-thioredoxin S-oxidoreductase | H2O + L-Methionine + trdox <-> L-Methionine S-oxide + trdrd | cytosol | 1.8.4.13, 1.8.4.14 | pdt:Prede_0328 | -
Homoserine O-Succinyltransferase | Succinyl-CoA + L-Homoserine -> O-Succinyl-L-homoserine + CoA | cytosol | 2.3.1.46 | pdt:Prede_2089 | -
Acetyl-CoA:L-homoserine O-acetyltransferase | Acetyl-CoA + L-Homoserine -> O-Acetyl-L-homoserine + CoA | cytosol | 2.3.1.31 | pdt:Prede_2089 | -
Beta-cystathionase | (2R)-2-azaniumyl-4-{[(2R)-2-azaniumyl-2-carboxylatoethyl]sulfanyl}butanoate + H2O -> NH3 + Pyruvate + Homocysteine | cytosol | 4.4.1.8 | pdt:Prede_0191 or pdt:Prede_1613 | -
L-Serine hydro-lyase (deaminating) | L-Serine <-> Dehydroalanine + H2O | cytosol | 4.3.1.17 | pdt:Prede_0918 | -

Subsystem: Cysteine and methionine metabolism